One subsystem of BiGGr 562_33466, a genome-scale metabolic model of Escherichia coli (genome 562.33466): 128 reactions and 83 genes.
The model file names no subsystems; reactions are grouped by the subsystem or pathway that their identifiers have in BiGG, VMH, KEGG or MetaCyc, so a group may be only a fragment of its pathway.

reaction | equation | compartment | EC | gene rule | PMID
Ap5A hydrolase | P(1),P(5)-bis(5'-adenosyl) pentaphosphate(5-) + water → ADP(3-) + ATP(4-) + 2 hydron | cytosol | 3.6.1.61 | DIPFPMMO_02624 | -
nucleoside-diphosphate kinase (ATP:dGDP) | ATP(4-) + dGDP(3-) ⇌ ADP(3-) + dGTP(4-) | cytosol | 2.7.4.6 | DIPFPMMO_03044 or DIPFPMMO_00603 | -
nucleoside-diphosphate kinase (ATP:dUDP) | ATP(4-) + dUDP(3-) ⇌ ADP(3-) + dUTP(4-) | cytosol | 2.7.4.6 | DIPFPMMO_03044 or DIPFPMMO_00603 | -
nucleoside-diphosphate kinase (ATP:dADP) | ATP(4-) + dADP(3-) ⇌ ADP(3-) + dATP(4-) | cytosol | 2.7.4.6 | DIPFPMMO_03044 or DIPFPMMO_00603 | -
adentylate kinase (ITP) | adenosine 5'-monophosphate(2-) + ITP(4-) ⇌ ADP(3-) + IDP(3-) | cytosol | - | DIPFPMMO_03044 | -
UMP kinase | ATP(4-) + uridine 5'-monophosphate(2-) ⇌ ADP(3-) + UDP(3-) | cytosol | 2.7.4.14, 2.7.4.22, 2.7.4.4 | DIPFPMMO_03533 or DIPFPMMO_02739 | -
nucleoside-diphosphate kinase (ATP:dCDP) | ATP(4-) + dCDP(3-) ⇌ ADP(3-) + dCTP(4-) | cytosol | 2.7.4.6 | DIPFPMMO_03044 or DIPFPMMO_00603 | -
adenylate kinase | adenosine 5'-monophosphate(2-) + ATP(4-) ⇌ 2 ADP(3-) | cytosol | 2.7.4.3 | DIPFPMMO_03044 | -
nucleoside-diphosphate kinase (ATP:UDP) | ATP(4-) + UDP(3-) ⇌ ADP(3-) + UTP(4-) | cytosol | 2.7.4.6 | DIPFPMMO_03044 or DIPFPMMO_00603 | -
nucleoside-diphosphate kinase (ATP:CDP) | ATP(4-) + CDP(3-) ⇌ ADP(3-) + CTP(4-) | cytosol | 2.7.4.6 | DIPFPMMO_00603 or DIPFPMMO_03044 | -
nucleoside-diphosphate kinase (ATP:dTDP) | ATP(4-) + dTDP(3-) ⇌ ADP(3-) + dTTP(4-) | cytosol | 2.7.4.6 | DIPFPMMO_03044 or DIPFPMMO_00603 | -
deoxyguanylate kinase (dGMP:ATP) | ATP(4-) + 2'-deoxyguanosine 5'-monophosphate(2-) ⇌ ADP(3-) + dGDP(3-) | cytosol | 2.7.4.12, 2.7.4.13, 2.7.4.8 | DIPFPMMO_01777 | -
dTMP kinase | ATP(4-) + dTMP(2-) ⇌ ADP(3-) + dTDP(3-) | cytosol | 2.7.4.12, 2.7.4.13, 2.7.4.9 | DIPFPMMO_03720 | -
nucleoside-diphosphate kinase (ATP:GDP) | ATP(4-) + GDP(3-) ⇌ ADP(3-) + GTP(4-) | cytosol | 2.7.4.6 | DIPFPMMO_03044 or DIPFPMMO_00603 | -
adentylate kinase (GTP) | adenosine 5'-monophosphate(2-) + GTP(4-) ⇌ ADP(3-) + GDP(3-) | cytosol | 2.7.4.10, 2.7.4.4 | DIPFPMMO_03044 | -
cytidylate kinase (CMP) | ATP(4-) + cytidine 5'-monophosphate(2-) ⇌ ADP(3-) + CDP(3-) | cytosol | 2.7.4.14, 2.7.4.25 | DIPFPMMO_03533 | -
cytidylate kinase (dCMP) | ATP(4-) + 2'-deoxycytosine 5'-monophosphate(2-) ⇌ ADP(3-) + dCDP(3-) | cytosol | 2.7.4.13, 2.7.4.14, 2.7.4.25 | DIPFPMMO_03533 | -
guanylate kinase (GMP:ATP) | ATP(4-) + guanosine 5'-monophosphate(2-) ⇌ ADP(3-) + GDP(3-) | cytosol | 2.7.4.8 | DIPFPMMO_01777 | -
deoxyadenylate kinase | ATP(4-) + 2'-deoxyadenosine 5'-monophosphate(2-) ⇌ ADP(3-) + dADP(3-) | cytosol | 2.7.4.11, 2.7.4.13, 2.7.4.3 | DIPFPMMO_03044 | -
nucleoside-diphosphatase (GDP) | GDP(3-) + water → guanosine 5'-monophosphate(2-) + hydron + hydrogenphosphate | cytosol | 3.6.1.42, 3.6.1.5, 3.6.1.6 | DIPFPMMO_03756 or DIPFPMMO_01746 | -
5'-nucleotidase (GMP) | guanosine 5'-monophosphate(2-) + water → guanosine + hydrogenphosphate | cytosol | 3.1.3.5 | DIPFPMMO_00808 or DIPFPMMO_01504 or DIPFPMMO_03289 | -
purine-nucleoside phosphorylase (Guanosine) | guanosine + hydrogenphosphate ⇌ guanine + alpha-D-ribose 1-phosphate(2-) | cytosol | 2.4.2.1, 2.4.2.15 | DIPFPMMO_02557 | -
guanine phosphoribosyltransferase | guanine + 5-O-phosphonato-alpha-D-ribofuranosyl diphosphate(5-) → guanosine 5'-monophosphate(2-) + diphosphate(3-) | cytosol | 2.4.2.22, 2.4.2.7, 2.4.2.8 | DIPFPMMO_02695 or DIPFPMMO_02833 | -
nicotinate-nucleotide adenylyltransferase | ATP(4-) + hydron + nicotinate D-ribonucleotide(2-) ⇌ deamido-NAD(2-) + diphosphate(3-) | cytosol | 2.7.7.1, 2.7.7.18 | DIPFPMMO_03257 | -
purine-nucleoside phosphorylase (Deoxyguanosine) | 2'-deoxyguanosine + hydrogenphosphate ⇌ 2-deoxy-alpha-D-ribose 1-phosphate(2-) + guanine | cytosol | 2.4.2.1, 2.4.2.4 | DIPFPMMO_02557 | -
thymidine phosphorylase | hydrogenphosphate + thymidine ⇌ 2-deoxy-alpha-D-ribose 1-phosphate(2-) + thymine | cytosol | 2.4.2.2, 2.4.2.4 | DIPFPMMO_02555 | -
purine-nucleoside phosphorylase (Deoxyinosine) | 2'-deoxyinosine + hydrogenphosphate ⇌ 2-deoxy-alpha-D-ribose 1-phosphate(2-) + hypoxanthine | cytosol | 2.4.2.1, 2.4.2.4 | DIPFPMMO_02557 | -
hypoxanthine phosphoribosyltransferase (Hypoxanthine) | hypoxanthine + 5-O-phosphonato-alpha-D-ribofuranosyl diphosphate(5-) → IMP(2-) + diphosphate(3-) | cytosol | 2.4.2.8 | DIPFPMMO_02833 or DIPFPMMO_02695 | -
5'-nucleotidase (IMP) | water + IMP(2-) → inosine + hydrogenphosphate | cytosol | 3.1.3.5, 3.1.3.99 | DIPFPMMO_00808 or DIPFPMMO_01504 | -
purine-nucleoside phosphorylase (Inosine) | inosine + hydrogenphosphate ⇌ hypoxanthine + alpha-D-ribose 1-phosphate(2-) | cytosol | 2.4.2.1, 2.4.2.15 | DIPFPMMO_02557 | -
hypoxanthine dehydrogenase | water + hypoxanthine + NAD(1-) → hydron + NADH(2-) + 7H-xanthine | cytosol | 1.17.1.4 | DIPFPMMO_00974 and DIPFPMMO_00975 and DIPFPMMO_00976 | -
Adenosine deaminase | adenosine + water + hydron → inosine + ammonium | cytosol | 3.5.4.4 | DIPFPMMO_04233 | -
insosine kinase | ATP(4-) + inosine → ADP(3-) + hydron + IMP(2-) | cytosol | 2.7.1.73 | DIPFPMMO_03047 | -
Deoxyadenosine deaminase | 2'-deoxyadenosine + water + hydron → 2'-deoxyinosine + ammonium | cytosol | 3.5.4.4 | DIPFPMMO_04233 | -
adenine deaminase | adenine + water + hydron → hypoxanthine + ammonium | cytosol | 3.5.4.2 | DIPFPMMO_01811 | -
cytidine deaminase | cytidine + water + hydron → ammonium + uridine | cytosol | 3.5.4.5 | DIPFPMMO_00248 | -
pyrimidine-nucleoside phosphorylase (uracil) | hydrogenphosphate + uridine ⇌ alpha-D-ribose 1-phosphate(2-) + uracil | cytosol | 2.4.2.2, 2.4.2.3 | DIPFPMMO_01979 | -
purine-nucleoside phosphorylase (Adenosine) | adenosine + hydrogenphosphate ⇌ adenine + alpha-D-ribose 1-phosphate(2-) | cytosol | 2.4.2.1 | DIPFPMMO_02557 | -
adenine phosphoribosyltransferase | adenine + 5-O-phosphonato-alpha-D-ribofuranosyl diphosphate(5-) → adenosine 5'-monophosphate(2-) + diphosphate(3-) | cytosol | 2.4.2.7, 2.4.2.8 | DIPFPMMO_03038 | -
5'-nucleotidase (AMP) | adenosine 5'-monophosphate(2-) + water → adenosine + hydrogenphosphate | cytosol | 3.1.3.5 | DIPFPMMO_00808 or DIPFPMMO_01504 or DIPFPMMO_03289 | -
adenosine kinase | adenosine + ATP(4-) → ADP(3-) + adenosine 5'-monophosphate(2-) + hydron | cytosol | 2.7.1.20, 2.7.1.74 | DIPFPMMO_03044 | -
AMP nucleosidase | adenosine 5'-monophosphate(2-) + water → adenine + D-ribofuranose 5-phosphate(2-) | cytosol | 3.2.2.4 | DIPFPMMO_00046 | -
deoxycytidine deaminase | 2'-deoxycytidine + water + hydron → 2'-deoxyuridine + ammonium | cytosol | 3.5.4.5 | DIPFPMMO_00248 | -
deoxyuridine kinase (ATP:Deoxyuridine) | ATP(4-) + 2'-deoxyuridine → ADP(3-) + dUMP(2-) + hydron | cytosol | 2.7.1.145, 2.7.1.21 | DIPFPMMO_03840 | -
thymidylate synthase | dUMP(2-) + (6R)-5,10-methylenetetrahydrofolate(2-) → dihydrofolate(2-) + dTMP(2-) | cytosol | 2.1.1.45 | DIPFPMMO_00922 | -
5'-nucleotidase (dTMP) | dTMP(2-) + water → hydrogenphosphate + thymidine | cytosol | 3.1.3.35, 3.1.3.5, 3.1.3.89 | DIPFPMMO_00808 or DIPFPMMO_02546 or DIPFPMMO_00388 | -
thymidine kinase (ATP:thymidine) | ATP(4-) + thymidine → ADP(3-) + dTMP(2-) + hydron | cytosol | 2.7.1.145, 2.7.1.21 | DIPFPMMO_03840 | -
dCTP deaminase | dCTP(4-) + water + hydron → dUTP(4-) + ammonium | cytosol | 3.5.4.13 | DIPFPMMO_00127 | -
dUTP diphosphatase | dUTP(4-) + water → dUMP(2-) + hydron + diphosphate(3-) | cytosol | 3.6.1.-, 3.6.1.23, 3.6.1.9 | DIPFPMMO_01769 or DIPFPMMO_00350 | -
5'-nucleotidase (dUMP) | dUMP(2-) + water → 2'-deoxyuridine + hydrogenphosphate | cytosol | 3.1.3.5, 3.1.3.89 | DIPFPMMO_00808 or DIPFPMMO_02546 or DIPFPMMO_00388 | -
Cytosine deaminase | cytosine + water + hydron → ammonium + uracil | cytosol | 3.5.4.1 | DIPFPMMO_02910 | -
uracil phosphoribosyltransferase | 5-O-phosphonato-alpha-D-ribofuranosyl diphosphate(5-) + uracil → diphosphate(3-) + uridine 5'-monophosphate(2-) | cytosol | 2.4.2.9 | DIPFPMMO_00582 | -
5'-nucleotidase (UMP) | water + uridine 5'-monophosphate(2-) → hydrogenphosphate + uridine | cytosol | 3.1.3.5 | DIPFPMMO_00808 or DIPFPMMO_02546 or DIPFPMMO_03289 | -
uridine kinase (GTP:Uridine) | GTP(4-) + uridine → GDP(3-) + hydron + uridine 5'-monophosphate(2-) | cytosol | 2.7.1.48 | DIPFPMMO_00128 | -
Pyruvate Kinase (Anaerobic, GTP forming) | GDP(3-) + hydron + phosphonatoenolpyruvate → GTP(4-) + pyruvate | cytosol | 2.7.1.40 | DIPFPMMO_04476 | -
Nucleoside triphosphate tripolyhydrolase | GTP(4-) + water → guanosine + triphosphate(4-) | cytosol | - | DIPFPMMO_02730 | -
guanosine kinase | ATP(4-) + guanosine → ADP(3-) + guanosine 5'-monophosphate(2-) + hydron | cytosol | 2.7.1.73 | DIPFPMMO_03047 | -
dihydrouracil dehydrogenase (NAD) | 5,6-dihydrouracil + NAD(1-) ⇌ hydron + NADH(2-) + uracil | cytosol | 1.3.1.1 | DIPFPMMO_00252 and DIPFPMMO_00251 | -
3-aminoacrylate hydrolase | (Z)-3-aminoacrylate + water + hydron → 3-oxopropanoate + ammonium | cytosol | 3.5.1.- | DIPFPMMO_03634 | -
malonic semialdehyde reductase | hydron + 3-oxopropanoate + NADPH(4-) → 3-hydroxypropionate + NADP(3-) | cytosol | 1.1.1.-, 1.1.1.298 | DIPFPMMO_03633 or DIPFPMMO_04182 | -
Pyruvate Kinase (Anaerobic, CTP forming) | CDP(3-) + hydron + phosphonatoenolpyruvate → CTP(4-) + pyruvate | cytosol | 2.7.1.40 | DIPFPMMO_04476 | -
Nucleoside triphosphate pyrophosphorylase (ctp) | CTP(4-) + water → cytidine 5'-monophosphate(2-) + hydron + diphosphate(3-) | cytosol | 3.6.1.65, 3.6.1.8, 3.6.1.9 | DIPFPMMO_04377 or DIPFPMMO_00846 | -
5'-nucleotidase (CMP) | cytidine 5'-monophosphate(2-) + water → cytidine + hydrogenphosphate | cytosol | 3.1.3.5, 3.1.3.91 | DIPFPMMO_00808 or DIPFPMMO_03289 | -
cytidine kinase (ATP) | ATP(4-) + cytidine → ADP(3-) + cytidine 5'-monophosphate(2-) + hydron | cytosol | 2.7.1.213, 2.7.1.48 | DIPFPMMO_00128 | -
CMP nucleosidase | cytidine 5'-monophosphate(2-) + water → cytosine + D-ribofuranose 5-phosphate(2-) | cytosol | 3.2.2.10 | - | -
Ap4A synthetase | 2 ATP(4-) + hydron → P(1),P(4)-bis(5'-adenosyl) tetraphosphate(4-) + diphosphate(3-) | cytosol | 2.7.7 | DIPFPMMO_02294 | -
Ap4A hydrolase | P(1),P(4)-bis(5'-adenosyl) tetraphosphate(4-) + water → 2 ADP(3-) + 2 hydron | cytosol | 3.6.1.41 | DIPFPMMO_02624 | -
Pyruvate Kinase (Anaerobic, UTP forming) | hydron + phosphonatoenolpyruvate + UDP(3-) → pyruvate + UTP(4-) | cytosol | 2.7.1.40 | DIPFPMMO_04476 | -
Nucleoside triphosphate pyrophosphorylase (utp) | water + UTP(4-) → hydron + diphosphate(3-) + uridine 5'-monophosphate(2-) | cytosol | 3.6.1.8, 3.6.1.9 | DIPFPMMO_00846 or DIPFPMMO_01366 | -
Pyruvate Kinase (Anaerobic, dTTP forming) | dTDP(3-) + hydron + phosphonatoenolpyruvate → dTTP(4-) + pyruvate | cytosol | - | DIPFPMMO_04476 | -
Nucleoside triphosphate pyrophosphorylase (dttp) | dTTP(4-) + water → dTMP(2-) + hydron + diphosphate(3-) | cytosol | 3.6.1.19, 3.6.1.9 | DIPFPMMO_00846 or DIPFPMMO_00350 or DIPFPMMO_01366 | -
pyrimidine oxygenase | hydron + NADH(2-) + dioxygen + uracil → NAD(1-) + ureidoperacrylic acid | cytosol | - | DIPFPMMO_03632 and DIPFPMMO_03637 | -
xanthine dehydrogenase | water + NAD(1-) + 7H-xanthine → hydron + NADH(2-) + 7H-purine-2,6,8-triol | cytosol | 1.17.1.4 | DIPFPMMO_00974 and DIPFPMMO_00975 and DIPFPMMO_00976 | -
dATP amine hydrolysis (spontaneous) | dATP(4-) + water + hydron → dITP(4-) + ammonium | cytosol | - | none (spontaneous) | -
Nucleoside triphosphate pyrophosphorylase (ditp) | dITP(4-) + water → 2'-deoxyinosine 5'-phosphate(2-) + hydron + diphosphate(3-) | cytosol | 3.6.1.-, 3.6.1.66 | DIPFPMMO_01063 | -
5'-nucleotidase (dIMP) | 2'-deoxyinosine 5'-phosphate(2-) + water → 2'-deoxyinosine + hydrogenphosphate | cytosol | - | DIPFPMMO_00808 or DIPFPMMO_00388 or DIPFPMMO_01504 | -
ATP amine hydrolysis (spontaneous) | ATP(4-) + water + hydron → ITP(4-) + ammonium | cytosol | 3.5.4.17, 3.5.4.18 | none (spontaneous) | -
nucleoside-triphosphatase (ITP) | water + ITP(4-) → hydron + IDP(3-) + hydrogenphosphate | cytosol | 3.6.1, 3.6.1.5 | DIPFPMMO_02326 or DIPFPMMO_02567 | -
GTP amine hydrolysis (spontaneous) | GTP(4-) + water + hydron → ammonium + XTP(4-) | cytosol | - | none (spontaneous) | -
nucleoside-triphosphatase (XTP) | water + XTP(4-) → hydron + hydrogenphosphate + XDP(3-) | cytosol | 3.6.1 | DIPFPMMO_02567 | -
carbamate deaminase | carbamate + 2 hydron → carbon dioxide + ammonium | cytosol | 3.5.1.110, 4.2.1.104 | none (spontaneous) | -
nucleoside-triphosphatase (dITP) | dITP(4-) + water → 2'-deoxyinosine 5'-diphosphate(3-) + hydron + hydrogenphosphate | cytosol | - | DIPFPMMO_02567 | -
peroxyaminoacrylate reductase | NADH(2-) + (Z)-3-aminoperacrylic acid → (Z)-3-aminoacrylate + water + NAD(1-) | cytosol | - | DIPFPMMO_03635 | -
peroxyureidoacrylate hydrolase | water + ureidoperacrylic acid → carbamate + hydron + (Z)-3-aminoperacrylic acid | cytosol | 3.5.1.110 | DIPFPMMO_03636 | -
nucleoside-triphosphatase (CTP) | CTP(4-) + water → CDP(3-) + hydron + hydrogenphosphate | cytosol | 3.6.1.15, 3.6.1.5 | DIPFPMMO_02326 | -
nucleoside-diphosphatase (CDP) | CDP(3-) + water → cytidine 5'-monophosphate(2-) + hydron + hydrogenphosphate | cytosol | 3.6.1.5, 3.6.1.6 | DIPFPMMO_01746 | -
nucleoside-triphosphatase (GTP) | GTP(4-) + water → GDP(3-) + hydron + hydrogenphosphate | cytosol | 3.6.1.15, 3.6.1.5, 3.6.5.1 | DIPFPMMO_02326 or DIPFPMMO_02511 or DIPFPMMO_00786 or DIPFPMMO_01024 or DIPFPMMO_00280 or DIPFPMMO_01716 or DIPFPMMO_02339 | -
diguanylate cyclase | 2 GTP(4-) → c-di-GMP(2-) + 2 diphosphate(3-) | cytosol | - | DIPFPMMO_04006 or DIPFPMMO_04412 or DIPFPMMO_04178 or DIPFPMMO_03650 or DIPFPMMO_04122 or (DIPFPMMO_00129 and DIPFPMMO_02951 and DIPFPMMO_00020) | -
purine-nucleoside phosphorylase (Xanthosine) | hydrogenphosphate + xanthosine ⇌ alpha-D-ribose 1-phosphate(2-) + 7H-xanthine | cytosol | 2.4.2.-, 2.4.2.1 | GAP | -
xanthine phosphoribosyltransferase | 5-O-phosphonato-alpha-D-ribofuranosyl diphosphate(5-) + 7H-xanthine → diphosphate(3-) + 5'-xanthylate(2-) | cytosol | 2.4.2.22, 2.4.2.8 | DIPFPMMO_02833 | -
5'-nucleotidase (XMP) | water + 5'-xanthylate(2-) → hydrogenphosphate + xanthosine | cytosol | 3.1.3.5 | DIPFPMMO_00808 | -
Xanthosine hydrolase | water + xanthosine → D-ribofuranose + 7H-xanthine | cytosol | 3.2.2.1 | DIPFPMMO_02604 | -
Inosine hydrolase | water + inosine → hypoxanthine + D-ribofuranose | cytosol | 3.2.2.1, 3.2.2.2, 3.2.2.8 | DIPFPMMO_02604 | -
Nucleoside triphosphate pyrophosphorylase (dctp) | dCTP(4-) + water → 2'-deoxycytosine 5'-monophosphate(2-) + hydron + diphosphate(3-) | cytosol | 3.6.1.12, 3.6.1.65, 3.6.1.9 | DIPFPMMO_00350 or DIPFPMMO_00846 or DIPFPMMO_04377 | -
5'-nucleotidase (dCMP) | 2'-deoxycytosine 5'-monophosphate(2-) + water → 2'-deoxycytidine + hydrogenphosphate | cytosol | 3.1.3.5, 3.1.3.89 | DIPFPMMO_00808 or DIPFPMMO_00388 | -
nucleoside-diphosphatase (UDP) | water + UDP(3-) → hydron + hydrogenphosphate + uridine 5'-monophosphate(2-) | cytosol | 3.1.3.2, 3.6.1.5, 3.6.1.6 | DIPFPMMO_01746 | -
Nucleoside triphosphate pyrophosphorylase (datp) | dATP(4-) + water → 2'-deoxyadenosine 5'-monophosphate(2-) + hydron + diphosphate(3-) | cytosol | 3.6.1.19, 3.6.1.9 | DIPFPMMO_04488 or DIPFPMMO_00846 | -
5'-nucleotidase (dAMP) | 2'-deoxyadenosine 5'-monophosphate(2-) + water → 2'-deoxyadenosine + hydrogenphosphate | cytosol | 3.1.3.5, 3.1.3.89 | DIPFPMMO_00808 or DIPFPMMO_00388 | -
Nucleoside triphosphate pyrophosphorylase (dgtp) | dGTP(4-) + water → 2'-deoxyguanosine 5'-monophosphate(2-) + hydron + diphosphate(3-) | cytosol | 3.6.1.-, 3.6.1.19, 3.6.1.9 | DIPFPMMO_02671 or DIPFPMMO_00846 | -
5'-nucleotidase (dGMP) | 2'-deoxyguanosine 5'-monophosphate(2-) + water → 2'-deoxyguanosine + hydrogenphosphate | cytosol | 3.1.3.5, 3.1.3.89 | DIPFPMMO_00808 or DIPFPMMO_00388 or DIPFPMMO_01504 | -
Nucleoside triphosphate tripolyhydrolase | dGTP(4-) + water → 2'-deoxyguanosine + triphosphate(4-) | cytosol | 3.1.5.1 | DIPFPMMO_02730 | -
Nucleoside triphosphate pyrophosphorylase (atp) | ATP(4-) + water → adenosine 5'-monophosphate(2-) + hydron + diphosphate(3-) | cytosol | 3.6.1.8, 3.6.1.9 | DIPFPMMO_00846 or DIPFPMMO_03528 | -
adenylate cyclase | ATP(4-) → 3',5'-cyclic AMP(1-) + diphosphate(3-) | cytosol | 4.6.1.1 | DIPFPMMO_01953 | -
3',5'-cyclic-nucleotide phosphodiesterase | 3',5'-cyclic AMP(1-) + water → adenosine 5'-monophosphate(2-) + hydron | cytosol | 3.1.4.17, 3.1.4.53 | DIPFPMMO_04121 or DIPFPMMO_01156 | -
Gp4G hydrolase | P(1),P(4)-bis(5'-guanosyl) tetraphosphate(4-) + water → 2 GDP(3-) + 2 hydron | cytosol | - | DIPFPMMO_02624 | -
nucleoside-triphosphatase (GTP) (periplasm) | GTP(4-) + water → GDP(3-) + hydron + hydrogenphosphate | periplasm | 3.6.1.15, 3.6.1.5, 3.6.5.1 | DIPFPMMO_03606 | -
5'-nucleotidase (dGMP) | 2'-deoxyguanosine 5'-monophosphate(2-) + water → 2'-deoxyguanosine + hydrogenphosphate | periplasm | 3.1.3.5, 3.1.3.89 | DIPFPMMO_02222 or DIPFPMMO_03050 | -
2',3'-cyclic-nucleotide phosphodiesterase (UMP) (periplasm) | 2',3'-cyclic UMP(1-) + water → 3'-UMP(2-) + hydron | periplasm | 3.1.4.16 | DIPFPMMO_02383 | -
3'-nucleotidase (UMP) (periplasm) | 3'-UMP(2-) + water → hydrogenphosphate + uridine | periplasm | 3.1.3.6 | DIPFPMMO_02383 or DIPFPMMO_02949 | -
2',3'-cyclic-nucleotide phosphodiesterase (CMP) (periplasm) | 2',3'-cyclic CMP(1-) + water → 3'-CMP(2-) + hydron | periplasm | 3.1.4.16 | DIPFPMMO_02383 | -
3'-nucleotidase (CMP) (periplasm) | 3'-CMP(2-) + water → cytidine + hydrogenphosphate | periplasm | 3.1.3.6 | DIPFPMMO_02383 or DIPFPMMO_02949 or DIPFPMMO_02949 | -
2',3'-cyclic-nucleotide phosphodiesterase (GMP) (periplasm) | 2',3'-cyclic GMP(1-) + water → guanosine 3'-monophosphate(2-) + hydron | periplasm | 3.1.4.16 | DIPFPMMO_02383 | -
3'-nucleotidase (GMP) (periplasm) | guanosine 3'-monophosphate(2-) + water → guanosine + hydrogenphosphate | periplasm | 3.1.3.6 | DIPFPMMO_02383 or DIPFPMMO_02949 | -
5'-nucleotidase (XMP) | water + 5'-xanthylate(2-) → hydrogenphosphate + xanthosine | periplasm | 3.1.3.5 | DIPFPMMO_02222 or DIPFPMMO_03050 | -
5'-nucleotidase (dUMP) | dUMP(2-) + water → 2'-deoxyuridine + hydrogenphosphate | periplasm | 3.1.3.5, 3.1.3.89 | DIPFPMMO_03050 or DIPFPMMO_02222 | -
5'-nucleotidase (UMP) | water + uridine 5'-monophosphate(2-) → hydrogenphosphate + uridine | periplasm | 3.1.3.5 | DIPFPMMO_02222 or DIPFPMMO_03050 or DIPFPMMO_02949 | -
5'-nucleotidase (dCMP) | 2'-deoxycytosine 5'-monophosphate(2-) + water → 2'-deoxycytidine + hydrogenphosphate | periplasm | 3.1.3.5, 3.1.3.89 | DIPFPMMO_03050 or DIPFPMMO_02222 | -
5'-nucleotidase (CMP) | cytidine 5'-monophosphate(2-) + water → cytidine + hydrogenphosphate | periplasm | 3.1.3.5, 3.1.3.91 | DIPFPMMO_03050 or DIPFPMMO_02222 or DIPFPMMO_02949 | -
5'-nucleotidase (dTMP) | dTMP(2-) + water → hydrogenphosphate + thymidine | periplasm | 3.1.3.35, 3.1.3.5, 3.1.3.89 | DIPFPMMO_02222 or DIPFPMMO_03050 | -
5'-nucleotidase (dAMP) | 2'-deoxyadenosine 5'-monophosphate(2-) + water → 2'-deoxyadenosine + hydrogenphosphate | periplasm | 3.1.3.5, 3.1.3.89 | DIPFPMMO_03050 or DIPFPMMO_02222 | -
5'-nucleotidase (AMP) | adenosine 5'-monophosphate(2-) + water → adenosine + hydrogenphosphate | periplasm | 3.1.3.5 | DIPFPMMO_03050 or DIPFPMMO_02222 or DIPFPMMO_02949 | -
5'-nucleotidase (GMP) | guanosine 5'-monophosphate(2-) + water → guanosine + hydrogenphosphate | periplasm | 3.1.3.5 | DIPFPMMO_03050 or DIPFPMMO_02222 or DIPFPMMO_02949 | -
5'-nucleotidase (dIMP) (periplasm) | 2'-deoxyinosine 5'-phosphate(2-) + water → 2'-deoxyinosine + hydrogenphosphate | periplasm | - | DIPFPMMO_03050 or DIPFPMMO_02222 | -
2',3'-cyclic-nucleotide phosphodiesterase (AMP) (periplasm) | 2',3'-cyclic AMP(1-) + water → 3'-AMP(2-) + hydron | periplasm | 3.1.4.16 | DIPFPMMO_02383 | -
3'-nucleotidase (AMP) (periplasm) | 3'-AMP(2-) + water → adenosine + hydrogenphosphate | periplasm | 3.1.3.6 | DIPFPMMO_02383 or DIPFPMMO_02949 | -
5'-nucleotidase (IMP) | water + IMP(2-) → inosine + hydrogenphosphate | periplasm | 3.1.3.5, 3.1.3.99 | DIPFPMMO_03050 or DIPFPMMO_02222 | -
3',5'-cyclic-nucleotide phosphodiesterase | 3',5'-cyclic GMP(1-) + water → guanosine 5'-monophosphate(2-) + hydron | cytosol | 3.1.4.17, 3.1.4.35 | DIPFPMMO_04121 | -
linear diguanylate phosphodiesterase | pGpG(3-) + water → 2 guanosine 5'-monophosphate(2-) + hydron | cytosol | - | DIPFPMMO_03948 | -

Subsystem: Nucleotide Salvage Pathway